glycolateaerobicNH4 (SBRG/MetPath): Inorganic Ion Transport and Metabolism
Organism: Escherichia coli str. K-12 substr. MG1655
112 reactions and 82 genes.

1. Silver transport out via proton antiport (AGt3)
   Silver [cytosol] + H+ [extracellular space] => H+ [cytosol] + Silver [extracellular space]
   Genes: cusC and cusF and cusB and cusA

2. Aerobactin reductase (ARBTNR1)
   2 Aerobactin + FADH2 => 2 Aerobactin minus Fe3 + FAD + 2 Fe2+ + 2 H+  (cytosol)

3. Aerobactin secretion (to periplasm) (ARBTNtpp)
   Aerobactin minus Fe3 [cytosol] + H+ [periplasm] => H+ [cytosol] + Aerobactin minus Fe3 [periplasm]

4. Iron (Fe+2) transport out via proton antiport (periplasm) (FE2t3pp)
   Fe2+ [cytosol] + H+ [periplasm] => H+ [cytosol] + Fe2+ [periplasm]
   Genes: fieF

5. Iron (II) transport via ABC system (periplasm) (FE2abcpp)
   ATP [cytosol] + H2O [cytosol] + Fe2+ [periplasm] => ADP [cytosol] + Fe2+ [cytosol] + H+ [cytosol] + Phosphate [cytosol]
   Genes: feoB

6. Iron (II) transport in via proton symport (periplasm) (FE2t2pp)
   Fe2+ [periplasm] + H+ [periplasm] => Fe2+ [cytosol] + H+ [cytosol]
   Genes: mntH

7. Iron (+2) transport in via permease (no H+) (FE2tpp)
   Fe2+ [periplasm] => Fe2+ [cytosol]
   Genes: zupT

8. Ferroxidase (FEROpp), EC 1.16.3.1
   4 Fe2+ + 4 H+ + O2 => 4 Fe3+ + 2 H2O  (periplasm)
   Genes: cueO

9. Iron (III) transport via ABC system (periplasm to cytoplasm) (FE3abcpp), EC 3.6.3.30
   ATP [cytosol] + H2O [cytosol] + Fe3+ [periplasm] => ADP [cytosol] + Fe3+ [cytosol] + H+ [cytosol] + Phosphate [cytosol]

10. Aerobactin reductase (ARBTNR2)
   2 Aerobactin + Reduced FMN => 2 Aerobactin minus Fe3 + 2 Fe2+ + FMN + 2 H+  (cytosol)

11. Aerobactin reductase (ARBTNR3)
   2 Aerobactin + Reduced riboflavin => 2 Aerobactin minus Fe3 + 2 Fe2+ + 2 H+ + Riboflavin  (cytosol)

12. Aerobactin Fe-loading reaction (spontaneous) (ARBTNexs)
   Aerobactin minus Fe3 + Fe3+ => Aerobactin  (extracellular space)
   Genes: none (spontaneous)

13. Calcium (Ca+2) transport out via proton antiport (periplasm) (CA2t3pp)
   Calcium [cytosol] + H+ [periplasm] => H+ [cytosol] + Calcium [periplasm]
   Genes: chaA

14. Calcium / sodium antiporter (1:1) (CAt6pp)
   Calcium [cytosol] + Sodium [periplasm] <=> Sodium [cytosol] + Calcium [periplasm]
   Genes: yrbG

15. Chloride transport out via proton antiport (2:1) (periplasm) (CLt3_2pp)
   H+ [cytosol] + 2 Chloride [periplasm] => 2 Chloride [cytosol] + H+ [periplasm]
   Genes: clcA or clcB

16. Coprogen(Fe(III)) reductase (CPGNR1)
   2 Coprogen + FADH2 => 2 Coprogen unloaded (no Fe(III)) + FAD + 2 Fe2+ + 2 H+  (cytosol)

17. Coprogen unloaded secretion (CPGNUtpp)
   Coprogen unloaded (no Fe(III)) [cytosol] + H+ [periplasm] => H+ [cytosol] + Coprogen unloaded (no Fe(III)) [periplasm]

18. Coprogen unloaded secretion (extracellular) (CPGNUtex)
   Coprogen unloaded (no Fe(III)) [periplasm] + H+ [periplasm] => H+ [cytosol] + Coprogen unloaded (no Fe(III)) [extracellular space]

19. Coprogen Fe-loading reaction (spontaneaous) (CPGNexs)
   Coprogen unloaded (no Fe(III)) + Fe3+ => Coprogen  (extracellular space)
   Genes: none (spontaneous)

20. Coprogen(Fe(III)) reductase (CPGNR2)
   2 Coprogen + Reduced FMN => 2 Coprogen unloaded (no Fe(III)) + 2 Fe2+ + FMN + 2 H+  (cytosol)

21. Coprogen(Fe(III)) reductase (CPGNR3)
   2 Coprogen + Reduced riboflavin => 2 Coprogen unloaded (no Fe(III)) + 2 Fe2+ + 2 H+ + Riboflavin  (cytosol)

22. Copper (Cu +1) ABC transporter (periplasm) (CU1abcpp), EC 3.6.3.54
   ATP [cytosol] + Cu+ [cytosol] + H2O [cytosol] => ADP [cytosol] + H+ [cytosol] + Phosphate [cytosol] + Cu+ [periplasm]
   Genes: copA

23. Cuprous Oxidase (Cu+1) (CU1Opp), EC 1.16.3
   4 Cu+ + 4 H+ + O2 => 4 Cu2+ + 2 H2O  (periplasm)
   Genes: cueO

24. Copper transport in via permease (no H+) (CU2tpp)
   Cu2+ [periplasm] => Cu2+ [cytosol]
   Genes: zupT

25. Copper (Cu+2) ABC transporter (periplasm) (CU2abcpp), EC 3.6.3, 3.6.3.4
   ATP [cytosol] + Cu2+ [cytosol] + H2O [cytosol] => ADP [cytosol] + H+ [cytosol] + Phosphate [cytosol] + Cu2+ [periplasm]
   Genes: zntA

26. Cyanide sulfurtransferase (periplasmic) (CYANSTpp), EC 2.8.1.1
   Hydrogen cyanide + Thiosulfate => H+ + Sulfite + Thiocyanate  (periplasm)
   Genes: pspE

27. FMNH2-dependent monooxygenase (FDMO), EC 1.14.14.5
   Reduced FMN + Isethionic acid + O2 => FMN + Glycolaldehyde + H+ + H2O + Sulfite  (cytosol)
   Genes: ssuD

28. FMNH2-dependent monooxygenase (methanesulfonate) (FDMO2), EC 1.14.14.34, 1.14.14.5, 1.14.14.
   Reduced FMN + Methanesulfonate + O2 => Formaldehyde + FMN + H+ + H2O + Sulfite  (cytosol)
   Genes: ssuD

29. FMNH2-dependent monooxygenase (ethanesulfonate) (FDMO3)
   Ethanesulfonate + Reduced FMN + O2 => Acetaldehyde + FMN + H+ + H2O + Sulfite  (cytosol)
   Genes: ssuD

30. FMNH2-dependent monooxygenase (butanesulfonate) (FDMO4), EC 1.14.14.5
   Butanesulfonate + Reduced FMN + O2 => Butanal + FMN + H+ + H2O + Sulfite  (cytosol)
   Genes: ssuD

31. FMNH2-dependent monooxygenase (sulfoacetate) (FDMO6)
   Reduced FMN + O2 + Sulfoacetate => FMN + Glyoxylate + H+ + H2O + Sulfite  (cytosol)
   Genes: ssuD

32. Iron transport from ferric-dicitrate via ABC system (periplasm) (FE3DCITabcpp)
   ATP [cytosol] + H2O [cytosol] + Fe(III)dicitrate [periplasm] => ADP [cytosol] + 2 Citrate [cytosol] + Fe3+ [cytosol] + H+ [cytosol] + Phosphate [cytosol]
   Genes: fecB and fecC and fecD and fecE

33. Ferric 2,3-dihydroxybenzoylserine transport via ABC system (periplasm) (FE3DHBZSabcpp)
   ATP [cytosol] + H2O [cytosol] + Ferric 2,3-dihydroxybenzoylserine [periplasm] => ADP [cytosol] + Ferric 2,3-dihydroxybenzoylserine [cytosol] + H+ [cytosol] + Phosphate [cytosol]
   Genes: fepB and fepC and fepD and fepG

34. Release of Fe(III) from ferric 2,3-dihydroxybenzoylserine (FE3DHBZR)
   Ferric 2,3-dihydroxybenzoylserine => 2,3-dihydroxybenzoylserine + Fe3+  (cytosol)

35. Ferric-dicitrate transport via ABC system (periplasm) (FE3HOXabcpp)
   ATP [cytosol] + H2O [cytosol] + Fe(III)hydroxamate [periplasm] => ADP [cytosol] + Fe(III)hydroxamate [cytosol] + H+ [cytosol] + Phosphate [cytosol]
   Genes: fhuB and fhuC and fhuD

36. Fe(III)hydroxamate reductase (FE3HOXR1)
   FADH2 + 2 Fe(III)hydroxamate => FAD + 2 Fe2+ + 2 Fe(III)hydoxamate, unloaded + 2 H+  (cytosol)

37. Fe(III)hydroxamate unloaded secretion (FE3HOXUtex)
   Fe(III)hydoxamate, unloaded [cytosol] + H+ [periplasm] => H+ [cytosol] + Fe(III)hydoxamate, unloaded [periplasm]

38. Fe(III)hydroxamate unloaded secretion (extracellular) (FE3HOXUtpp)
   Fe(III)hydoxamate, unloaded [periplasm] + H+ [periplasm] => H+ [cytosol] + Fe(III)hydoxamate, unloaded [extracellular space]

39. Fe(III) hydroxamate Fe-loading reaction (spontaneaous) (FE3HOXexs)
   Fe3+ + Fe(III)hydoxamate, unloaded => Fe(III)hydroxamate  (extracellular space)
   Genes: none (spontaneous)

40. Fe(III)hydroxamate reductase (FE3HOXR2)
   2 Fe(III)hydroxamate + Reduced FMN => 2 Fe2+ + 2 Fe(III)hydoxamate, unloaded + FMN + 2 H+  (cytosol)

41. Fe(III)hydroxamate reductase (FE3HOXR3)
   2 Fe(III)hydroxamate + Reduced riboflavin => 2 Fe2+ + 2 Fe(III)hydoxamate, unloaded + 2 H+ + Riboflavin  (cytosol)

42. Ferrichrome transport via ABC system (periplasm) (FECRMabcpp), EC 3.6.3.34
   ATP [cytosol] + H2O [cytosol] + Ferrichrome [periplasm] => ADP [cytosol] + Ferrichrome [cytosol] + H+ [cytosol] + Phosphate [cytosol]
   Genes: fhuB and fhuC and fhuD

43. Ferrichrome reductase (FECRMR1)
   FADH2 + 2 Ferrichrome => FAD + 2 Fe2+ + 2 Ferrichrome minus Fe(III) + 2 H+  (cytosol)

44. Ferrichrome (minus Fe) secretion (to periplasm) (FECRMUtpp)
   Ferrichrome minus Fe(III) [cytosol] + H+ [periplasm] => H+ [cytosol] + Ferrichrome minus Fe(III) [periplasm]

45. Ferrichrome (minus Fe) secretion (to extracellular) (FECRMUtex)
   Ferrichrome minus Fe(III) [periplasm] + H+ [periplasm] => H+ [cytosol] + Ferrichrome minus Fe(III) [extracellular space]

46. Ferrichrome Fe(III)-loading reaction (spontaneous) (FECRMexs)
   Fe3+ + Ferrichrome minus Fe(III) => Ferrichrome  (extracellular space)
   Genes: none (spontaneous)

47. Ferrichrome reductase (FECRMR2)
   2 Ferrichrome + Reduced FMN => 2 Fe2+ + 2 Ferrichrome minus Fe(III) + FMN + 2 H+  (cytosol)

48. Ferrichrome reductase (FECRMR3)
   2 Ferrichrome + Reduced riboflavin => 2 Fe2+ + 2 Ferrichrome minus Fe(III) + 2 H+ + Riboflavin  (cytosol)

49. Fe-enterobactin transport via ABC system (periplasm) (FEENTERabcpp), EC 3.6.3.34
   ATP [cytosol] + H2O [cytosol] + Fe-enterobactin [periplasm] => ADP [cytosol] + Fe-enterobactin [cytosol] + H+ [cytosol] + Phosphate [cytosol]
   Genes: fepB and fepC and fepD and fepG

50. Enterochelin Esterase (Fe containing) (ENTERES2)
   Fe-enterobactin + 3 H2O => 3 2,3-dihydroxybenzoylserine + Fe3+ + 3 H+  (cytosol)
   Genes: fes

51. Fe-enterobactin reduction (Fe(III)-unloading) (FEENTERR1)
   FADH2 + 2 Fe-enterobactin => 2 Enterochelin + FAD + 2 Fe2+ + 2 H+  (cytosol)

52. Enterochelin Esterase (ENTERES), EC 3.1.1
   Enterochelin + 3 H2O => 3 2,3-dihydroxybenzoylserine + 3 H+  (cytosol)
   Genes: fes

53. Fe-enterobactin reduction (Fe(III)-unloading) (FEENTERR2)
   2 Fe-enterobactin + Reduced FMN => 2 Enterochelin + 2 Fe2+ + FMN + 2 H+  (cytosol)

54. Fe-enterobactin reduction (Fe(III)-unloading) (FEENTERR3)
   2 Fe-enterobactin + Reduced riboflavin => 2 Enterochelin + 2 Fe2+ + 2 H+ + Riboflavin  (cytosol)

55. Enterochelin transport (secretion periplasm) (FEENTERtex)
   Enterochelin [periplasm] + H+ [periplasm] => H+ [cytosol] + Enterochelin [extracellular space]
   Genes: tolC

56. Enterobactin Fe(III) binding (spontaneous) (FEENTERexs)
   Enterochelin + Fe3+ => Fe-enterobactin  (extracellular space)
   Genes: none (spontaneous)

57. Ferroxamine transport via ABC system (periplasm) (FEOXAMabcpp)
   ATP [cytosol] + H2O [cytosol] + Ferroxamine [periplasm] => ADP [cytosol] + Ferroxamine [cytosol] + H+ [cytosol] + Phosphate [cytosol]
   Genes: fhuB and fhuC and fhuD

58. Ferroxamine reductase (FEOXAMR1)
   FADH2 + 2 Ferroxamine => FAD + 2 Fe2+ + 2 Ferroxamine minus Fe(3) + 2 H+  (cytosol)
   Genes: fhuF

59. Ferroxamine (minus Fe3) secretion (to periplasm) (FEOXAMUtpp)
   Ferroxamine minus Fe(3) [cytosol] + H+ [periplasm] => H+ [cytosol] + Ferroxamine minus Fe(3) [periplasm]

60. Ferroxamine (minus Fe3) secretion (to extracellular) (FEOXAMUtex)
   Ferroxamine minus Fe(3) [periplasm] + H+ [periplasm] => H+ [cytosol] + Ferroxamine minus Fe(3) [extracellular space]

61. Ferroxamine Fe3-loading reaction (spontaneous) (FEOXAMexs)
   Fe3+ + Ferroxamine minus Fe(3) => Ferroxamine  (extracellular space)
   Genes: none (spontaneous)

62. Ferroxamine reductase (FEOXAMR2)
   2 Ferroxamine + Reduced FMN => 2 Fe2+ + 2 Ferroxamine minus Fe(3) + FMN + 2 H+  (cytosol)
   Genes: fhuF

63. Ferroxamine reductase (FEOXAMR3)
   2 Ferroxamine + Reduced riboflavin => 2 Fe2+ + 2 Ferroxamine minus Fe(3) + 2 H+ + Riboflavin  (cytosol)
   Genes: fhuF

64. Hydrogen sulfide oxidation (H2SO)
   Hydrogen sulfide + 2 O2 => 2 H+ + Sulfate  (cytosol)

65. Mercury (Hg+2) ABC transporter (periplasm) (HG2abcpp)
   ATP [cytosol] + H2O [cytosol] + Hg2+ [cytosol] => ADP [cytosol] + H+ [cytosol] + Phosphate [cytosol] + Hg2+ [periplasm]
   Genes: zntA

66. Mercury (Hg+2) transport out via proton antiport (periplasm) (HG2t3pp)
   Hg2+ [cytosol] + H+ [periplasm] => H+ [cytosol] + Hg2+ [periplasm]
   Genes: fieF

67. Magnesium (Mg+2) transport in/out via proton antiport (periplasm) (MG2t3_2pp)
   2 H+ [cytosol] + Magnesium [periplasm] <=> Magnesium [cytosol] + 2 H+ [periplasm]

68. Magnesium (+2) transport in via diffusion (MG2tpp)
   Magnesium [periplasm] => Magnesium [cytosol]
   Genes: corA

69. Magnesium (Mg+2) ABC transporter (ubtake, periplasm) (MG2uabcpp), EC 3.6.3.2
   ATP [cytosol] + H2O [cytosol] + Magnesium [periplasm] => ADP [cytosol] + H+ [cytosol] + Magnesium [cytosol] + Phosphate [cytosol]
   Genes: mgtA

70. Molybdate transport via ABC system (periplasm) (MOBDabcpp), EC 3.6.3.29
   ATP [cytosol] + H2O [cytosol] + Molybdate [periplasm] => ADP [cytosol] + H+ [cytosol] + Molybdate [cytosol] + Phosphate [cytosol]
   Genes: (modA and modB and modC) or (cysA and cysU and cysW and sbp) or (cysA and cysP and cysU and cysW)

71. Nitrious oxide transport (diffusion) (N2Otpp)
   Nitrous oxide [periplasm] <=> Nitrous oxide [cytosol]
   Genes: none (spontaneous)

72. Sodium proton antiporter (H:NA is 1.5) (periplasm) (NAt3_1p5pp)
   2 Sodium [cytosol] + 3 H+ [periplasm] => 3 H+ [cytosol] + 2 Sodium [periplasm]
   Genes: nhaB

73. Sodium proton antiporter (H:NA is 2) (periplasm) (NAt3_2pp)
   Sodium [cytosol] + 2 H+ [periplasm] => 2 H+ [cytosol] + Sodium [periplasm]
   Genes: nhaA

74. Sodium transport out via proton antiport (cytoplasm to periplasm) (NAt3pp)
   Sodium [cytosol] + H+ [periplasm] => H+ [cytosol] + Sodium [periplasm]
   Genes: mdfA or chaA

75. Ammonia reversible transport (periplasm) (NH4tpp)
   Ammonium [periplasm] <=> Ammonium [cytosol]
   Genes: amtB (can also be spontaneous)

76. NO transport (diffusion) (NOtpp)
   Nitric oxide [periplasm] <=> Nitric oxide [cytosol]
   Genes: none (spontaneous)

77. O2 transport via diffusion (periplasm) (O2tpp)
   O2 [periplasm] <=> O2 [cytosol]
   Genes: none (spontaneous)

78. Phosphate reversible transport via symport (periplasm) (PIt2rpp)
   H+ [periplasm] + Phosphate [periplasm] <=> H+ [cytosol] + Phosphate [cytosol]
   Genes: pitB or pitA

79. Phosphate transport via ABC system (uptake, periplasm) (PIuabcpp), EC 3.6.3.27
   ATP [cytosol] + H2O [cytosol] + Phosphate [periplasm] => ADP [cytosol] + H+ [cytosol] + 2 Phosphate [cytosol]
   Genes: pstA and pstB and pstC and pstS

80. Selenate transport via proton symport (periplasm) (SELtpp)
   2 H+ [periplasm] + Selenate [periplasm] => 2 H+ [cytosol] + Selenate [cytosol]
   Genes: cysA and cysP and cysU and cysW

81. Selenate reductase (SELR)
   Menaquinol 8 + Selenate => H2O + Menaquinone 8 + Selenite  (cytosol)
   Genes: ynfE and ynfF and ynfG and ynfH

82. Selenate glutathione reductase (SELGTHR)
   4 Reduced glutathione + 2 H+ + Selenite => Selenodiglutathione + Oxidized glutathione + 3 H2O  (cytosol)

83. Selenate glutathione reductase II (SELGTHR2)
   Selenodiglutathione + H+ + NADPH => Glutathiolselenolate + Reduced glutathione + NADP+  (cytosol)

84. Selenate glutathione reductase III (SELGTHR3)
   Glutathiolselenolate + NADPH => Reduced glutathione + NADP+ + Selenide  (cytosol)

85. Arsenate reductase (ASR), EC 1.20.4.1
   Arsenate + 2 Reduced glutathione => Arsenite + Oxidized glutathione + H2O  (cytosol)
   Genes: arsC and grxB

86. Selenite transport via proton symport (periplasm) (SLNTtpp)
   H+ [periplasm] + Selenite [periplasm] => H+ [cytosol] + Selenite [cytosol]
   Genes: cysA and cysP and cysU and cysW

87. SO2 transport via diffusion (periplasm) (SO2tpp)
   Sulfur dioxide [periplasm] <=> Sulfur dioxide [cytosol]
   Genes: none (spontaneous)

88. Sulfate transport in via proton symport (periplasm to cytoplasm) (SO4t2pp)
   H+ [periplasm] + Sulfate [periplasm] => H+ [cytosol] + Sulfate [cytosol]
   Genes: dauA

89. Sulfate transport via ABC system (periplasm) (SULabcpp), EC 3.6.3.25
   ATP [cytosol] + H2O [cytosol] + Sulfate [periplasm] => ADP [cytosol] + H+ [cytosol] + Phosphate [cytosol] + Sulfate [cytosol]
   Genes: (cysA and cysP and cysU and cysW) or (modA and modB and modC) or (cysA and cysU and cysW and sbp)

90. Thiosulfate transport via ABC system (periplasm) (TSULabcpp), EC 3.6.3.25
   ATP [cytosol] + H2O [cytosol] + Thiosulfate [periplasm] => ADP [cytosol] + H+ [cytosol] + Phosphate [cytosol] + Thiosulfate [cytosol]
   Genes: (cysA and cysP and cysU and cysW) or (cysA and cysU and cysW and sbp)

91. Tungstate transport via ABC system (periplasm) (TUNGSabcpp), EC 3.6.3.55
   ATP [cytosol] + H2O [cytosol] + Tungstate [periplasm] => ADP [cytosol] + H+ [cytosol] + Phosphate [cytosol] + Tungstate [cytosol]
   Genes: modA and modB and modC

92. Cadmium (Cd+2) ABC transporter (periplasm) (CD2abcpp), EC 3.6.3.3, 3.6.3.46
   ATP [cytosol] + Cadmium [cytosol] + H2O [cytosol] => ADP [cytosol] + H+ [cytosol] + Phosphate [cytosol] + Cadmium [periplasm]
   Genes: zntA

93. Cadmium (+2) transport in via permease (no H+) (CD2tpp)
   Cadmium [periplasm] => Cadmium [cytosol]
   Genes: zupT

94. Cadmium (Cd+2) transport out via proton antiport (periplasm) (CD2t3pp)
   Cadmium [cytosol] + H+ [periplasm] => H+ [cytosol] + Cadmium [periplasm]
   Genes: fieF or zitB

95. Cobalt (Co+2) ABC transporter (periplasm) (COBALT2abcpp)
   ATP [cytosol] + Co2+ [cytosol] + H2O [cytosol] => ADP [cytosol] + H+ [cytosol] + Phosphate [cytosol] + Co2+ [periplasm]
   Genes: zntA

96. Cobalt transport in via permease (no H+) (COBALT2tpp)
   Co2+ [periplasm] => Co2+ [cytosol]
   Genes: zupT or corA

97. Cobalt (Co+2) transport out via proton antiport (periplasm) (COBALT2t3pp)
   Co2+ [cytosol] + H+ [periplasm] => H+ [cytosol] + Co2+ [periplasm]
   Genes: zitB or fieF

98. Potassium ABC transporter (periplasm) (Kabcpp), EC 3.6.3.10, 3.6.3.12
   ATP [cytosol] + H2O [cytosol] + Potassium [periplasm] => ADP [cytosol] + H+ [cytosol] + Potassium [cytosol] + Phosphate [cytosol]
   Genes: (kdpA and kdpB and kdpC) or (kdpA and kdpB and kdpC and kdpF)

99. Potassium transport out via proton antiport (periplasm) (Kt3pp)
   Potassium [cytosol] + H+ [periplasm] => H+ [cytosol] + Potassium [periplasm]
   Genes: chaA or mdfA or kefB or kefC

100. Potassium transport in via proton symport (periplasm) (Kt2pp)
   H+ [periplasm] + Potassium [periplasm] => H+ [cytosol] + Potassium [cytosol]
   Genes: (sapD and trkA and trkH) or kch or (sapD and trkA and trkG) or kup

101. Manganese (Mn+2) transport out via proton antiport (periplasm) (MN2t3pp)
   Mn2+ [cytosol] + H+ [periplasm] => H+ [cytosol] + Mn2+ [periplasm]
   Genes: fieF or zitB

102. Manganese transport in via permease (no H+) (MN2tpp)
   Mn2+ [periplasm] => Mn2+ [cytosol]
   Genes: zupT

103. Nickle (Ni+2) ABC transporter (periplasm) (NI2abcpp), EC 3.6.3.24
   ATP [cytosol] + H2O [cytosol] + Nickel [cytosol] => ADP [cytosol] + H+ [cytosol] + Phosphate [cytosol] + Nickel [periplasm]
   Genes: zntA

104. Nickel (+2) transport in via permease (no H+) (NI2tpp)
   Nickel [periplasm] => Nickel [cytosol]
   Genes: corA

105. Nickle (Ni+2) transport out via proton antiport (periplasm) (NI2t3pp)
   Nickel [cytosol] + H+ [periplasm] => H+ [cytosol] + Nickel [periplasm]
   Genes: fieF or zitB

106. Nickel transport via ABC system (uptake, periplasm) (NI2uabcpp), EC 3.6.3.24
   ATP [cytosol] + H2O [cytosol] + Nickel [periplasm] => ADP [cytosol] + H+ [cytosol] + Nickel [cytosol] + Phosphate [cytosol]
   Genes: (nikA and nikB and nikC and nikD and nikE) or mgtA

107. Nitrite transport in via proton symport, reversible (periplasm) (NO2t2rpp)
   H+ [periplasm] + Nitrite [periplasm] <=> H+ [cytosol] + Nitrite [cytosol]
   Genes: nirC or narK

108. Nitrate transport in via nitrite antiport (periplasm) (NO3t7pp)
   Nitrite [cytosol] + Nitrate [periplasm] => Nitrate [cytosol] + Nitrite [periplasm]
   Genes: narK or narU

109. Zinc (Zn+2) ABC transporter, efflux (periplasm) (ZN2abcpp), EC 3.6.3.5
   ATP [cytosol] + H2O [cytosol] + Zinc [cytosol] => ADP [cytosol] + H+ [cytosol] + Phosphate [cytosol] + Zinc [periplasm]
   Genes: zntA

110. Zinc transport in via permease (no H+) (ZN2tpp)
   Zinc [periplasm] => Zinc [cytosol]
   Genes: zupT

111. Zinc (Zn+2) transport out via proton antiport (periplasm) (ZN2t3pp)
   Zinc [cytosol] + H+ [periplasm] => H+ [cytosol] + Zinc [periplasm]
   Genes: fieF or zitB

112. Zinc (Zn+2) transport via ABC system (periplasm) (ZNabcpp), EC 3.6.3.5
   ATP [cytosol] + H2O [cytosol] + Zinc [periplasm] => ADP [cytosol] + H+ [cytosol] + Phosphate [cytosol] + Zinc [cytosol]
   Genes: znuA and znuB and znuC

Genes: cusC, cusF, cusB, cusA, arsC, grxB, chaA, yrbG, zntA, fieF, zitB, zupT, clcA, clcB, corA, cueO, copA, pspE, fes, ssuD, feoB, mntH, fecB, fecC, fecD, fecE, fepB, fepC, fepD, fepG, fhuB, fhuC, fhuD, tolC, fhuF, kdpA, kdpB, kdpC, kdpF, sapD, trkA, trkH, kch, trkG, kup, mdfA, kefB, kefC, mgtA, modA, modB, modC, cysA, cysU, cysW, sbp, cysP, nhaB, nhaA, amtB, nikA, nikB, nikC, nikD, nikE, nirC, narK, narU, pitB, pitA, pstA, pstB, pstC, pstS, ynfE, ynfF, ynfG, ynfH, dauA, znuA, znuB, znuC